# Cardiolipin Biosynthesis CL(i-12:0/i-21:0/i-18:0/i-14:0) (SMP0054195, PW055103)

Organism: Homo sapiens
Category: Disease

## Reactions
1. NADH + Dihydroxyacetone phosphate + Hydrogen Ion => NAD + Glycerol 3-phosphate; enzyme: Glycerol-3-phosphate dehydrogenase [NAD(+)], cytoplasmic (GPD1)
2. Isododecanoyl-CoA + Glycerol 3-phosphate => Coenzyme A + LPA(i-12:0/0:0); enzyme: Glycerol-3-phosphate acyltransferase 1, mitochondrial (GPAM)
3. LPA(i-12:0/0:0) + Isoheneicosanoyl-CoA => Coenzyme A + PA(i-12:0/i-21:0); enzyme: 1-acyl-sn-glycerol-3-phosphate acyltransferase epsilon (AGPAT5)
4. Cytidine triphosphate + PA(i-12:0/i-21:0) => CDP-DG(i-12:0/i-21:0) + Pyrophosphate; enzyme: Phosphatidate cytidylyltransferase 2 (CDS2); EC 2.7.7.41
5. CDP-DG(i-12:0/i-21:0) + Glycerol 3-phosphate => Cytidine monophosphate + PGP(i-12:0/i-21:0); enzyme: CDP-diacylglycerol--glycerol-3-phosphate 3-phosphatidyltransferase, mitochondrial (PGS1); EC 2.7.8.5
6. Water + PGP(i-12:0/i-21:0) => Phosphate + PG(i-12:0/i-21:0); enzyme: Phosphatidylglycerophosphatase and protein-tyrosine phosphatase 1 (PTPMT1)
7. CDP-DG(i-18:0/i-14:0) + PG(i-12:0/i-21:0) => Cytidine monophosphate + CL(i-12:0/i-21:0/i-18:0/i-14:0); enzyme: Cardiolipin synthase (CRLS1)

## Linked pathways
Glycolysis via Dihydroxyacetone phosphate

## Proteins
Phosphatidate cytidylyltransferase 2 (CDS2, O95674); Cardiolipin synthase (CRLS1, Q9UJA2); CDP-diacylglycerol--glycerol-3-phosphate 3-phosphatidyltransferase, mitochondrial (PGS1, Q32NB8); Glycerol-3-phosphate acyltransferase 1, mitochondrial (GPAM, Q9HCL2); Glycerol-3-phosphate dehydrogenase [NAD(+)], cytoplasmic (GPD1, P21695); Phosphatidylglycerophosphatase and protein-tyrosine phosphatase 1 (PTPMT1, Q8WUK0); 1-acyl-sn-glycerol-3-phosphate acyltransferase epsilon (AGPAT5, Q9NUQ2)

## Metabolites
CDP-DG(i-12:0/i-21:0); CDP-DG(i-18:0/i-14:0); CL(i-12:0/i-21:0/i-18:0/i-14:0); Coenzyme A; Cytidine monophosphate; Cytidine triphosphate; Dihydroxyacetone phosphate; Glycerol 3-phosphate; Hydrogen Ion; Isododecanoyl-CoA; Isoheneicosanoyl-CoA; LPA(i-12:0/0:0); NAD; NADH; PA(i-12:0/i-21:0); PG(i-12:0/i-21:0); PGP(i-12:0/i-21:0); Phosphate; Pyrophosphate; Water

## Summary
Cardiolipin (CL) is an important component of the inner mitochondrial membrane where it constitutes about 20% of the total lipid composition. It is essential for the optimal function of numerous enzymes that are involved in mitochondrial energy metabolism. (Wikipedia) Cardiolipin biosynthesis occurs mainly in the mitochondria, but there also exists an alternative synthesis route for CDP-diacylglycerol that takes place in the endoplasmic reticulum. This second route may supplement this pathway. All membrane-localized enzymes are coloured dark green in the image. First, dihydroxyacetone phosphate (or glycerone phosphate) from glycolysis is used by the cytosolic enzyme glycerol-3-phosphate dehydrogenase [NAD(+)] to synthesize sn-glycerol 3-phosphate. Second, the mitochondrial outer membrane enzyme glycerol-3-phosphate acyltransferase esterifies an acyl-group to the sn-1 position of sn-glycerol 3-phosphate to form 1-acyl-sn-glycerol 3-phosphate (lysophosphatidic acid or LPA). Third, the enzyme 1-acyl-sn-glycerol-3-phosphate acyltransferase converts LPA into phosphatidic acid (PA or 1,2-diacyl-sn-glycerol 3-phosphate) by esterifying an acyl-group to the sn-2 position of the glycerol backbone. PA is then transferred to the inner mitochondrial membrane to continue cardiolipin synthesis. Fourth, magnesium-dependent phosphatidate cytidylyltransferase catalyzes the conversion of PA into CDP-diacylglycerol. Fifth, CDP-diacylglycerol--glycerol-3-phosphate 3-phosphatidyltransferase synthesizes phosphatidylglycerophosphate (PGP). Sixth, phosphatidylglycerophosphatase and protein-tyrosine phosphatase dephosphorylates PGP to form phosphatidylglycerol (PG). Last, cardiolipin synthase catalyzes the synthesis of cardiolipin by transferring a phosphatidyl group from a second CDP-diacylglycerol to PG. It requires a divalent metal cation cofactor. Newly synthesized cardiolipins undergo remodeling, a process carried out by the enzyme tafazzin. A mutated tafazzin gene disrupts this post-synthetic remodeling and causes Barth syndrome (BTHS), an X-linked human disease (PMID: 16973164). BTHS patients seem to lack acyl specificity and consequently, many potential cardiolipin species can exist (PMID: 16226238).

## References
PMID 16678169, PMID 21173190, PMID 22409430, PMID 18238778, PMID 16460752, PMID 24549054, PMID 7772607, PMID 14702039, PMID 17974005